Nucleotide metabolism - Chryseobacterium bernardetii
KEGG pathway cben01232
Organism: Chryseobacterium bernardetii (Prokaryotes > Bacteria > Bacteroidota > Chryseobacterium)
Genes are placed on KEGG's reference pathway by orthology. The organism may not use every step.
Class: Pathway map

[Deoxyribonucleotide biosynthesis, ADP/GDP/CDP/UDP => dATP/dGTP/dCTP/dUTP (module M00053, complete in this genome)]
1) ADP => dADP. dADP + Thioredoxin disulfide + H2O <=> Thioredoxin + ADP (R02017, EC 1.17.4.1). Catalysed by ribonucleoside-diphosphate reductase alpha chain: EG339_00075; ribonucleoside-diphosphate reductase beta chain: EG339_00065.
2) dADP <=> dATP. ATP + dADP <=> ADP + dATP (R01137, EC 2.7.4.6). Catalysed by nucleoside-diphosphate kinase: EG339_16345.
3) New starting compound: GDP => dGDP. dGDP + Thioredoxin disulfide + H2O <=> GDP + Thioredoxin (R02019, EC 1.17.4.1). Catalysed by ribonucleoside-diphosphate reductase alpha chain: EG339_00075; ribonucleoside-diphosphate reductase beta chain: EG339_00065.
4) dGDP <=> dGTP. ATP + dGDP <=> ADP + dGTP (R01857, EC 2.7.4.6). Catalysed by nucleoside-diphosphate kinase: EG339_16345.
5) New starting compound: CDP => dCDP. dCDP + Thioredoxin disulfide + H2O <=> Thioredoxin + CDP (R02024, EC 1.17.4.1). Catalysed by ribonucleoside-diphosphate reductase alpha chain: EG339_00075; ribonucleoside-diphosphate reductase beta chain: EG339_00065.
6) dCDP <=> dCTP. ATP + dCDP <=> ADP + dCTP (R02326, EC 2.7.4.6). Catalysed by nucleoside-diphosphate kinase: EG339_16345.
7) New starting compound: UDP <=> dUDP. dUDP + Thioredoxin disulfide + H2O <=> Thioredoxin + UDP (R02018, EC 1.17.4.1). Catalysed by ribonucleoside-diphosphate reductase alpha chain: EG339_00075; ribonucleoside-diphosphate reductase beta chain: EG339_00065.
8) dUDP <=> dUTP. ATP + dUDP <=> ADP + dUTP (R02331, EC 2.7.4.6). Catalysed by nucleoside-diphosphate kinase: EG339_16345.

[Guanine ribonucleotide biosynthesis, IMP => GDP,GTP (module M00050, complete in this genome)]
1) IMP => Xanthosine 5'-phosphate. IMP + NAD+ + H2O <=> Xanthosine 5'-phosphate + NADH + H+ (R01130, EC 1.1.1.205). Catalysed by IMP dehydrogenase: guaB (EG339_03660).
2) Xanthosine 5'-phosphate => GMP. ATP + Xanthosine 5'-phosphate + Ammonia <=> AMP + Diphosphate + GMP (R01230, EC 6.3.5.2). Catalysed by GMP synthase (glutamine-hydrolysing): EG339_14640. Alternatively: ATP + Xanthosine 5'-phosphate + L-Glutamine + H2O <=> AMP + Diphosphate + GMP + L-Glutamate (R01231, EC 6.3.5.2). Catalysed by GMP synthase (glutamine-hydrolysing): EG339_14640.
3) GMP <=> GDP. ATP + GMP <=> ADP + GDP (R00332, EC 2.7.4.8). Catalysed by guanylate kinase: EG339_00975.
4) GDP <=> GTP. ATP + GDP <=> ADP + GTP (R00330, EC 2.7.4.6). Catalysed by nucleoside-diphosphate kinase: EG339_16345.

[Pyrimidine ribonucleotide biosynthesis, UMP => UDP/UTP,CDP/CTP (module M00052, complete in this genome)]
1) UMP <=> UDP. ATP + UMP <=> ADP + UDP (R00158, EC 2.7.4.22). Catalysed by uridylate kinase: EG339_17325.
2) UDP <=> UTP. ATP + UDP <=> ADP + UTP (R00156, EC 2.7.4.6). Catalysed by nucleoside-diphosphate kinase: EG339_16345.
3) UTP => CTP. ATP + UTP + Ammonia <=> ADP + Orthophosphate + CTP (R00571, EC 6.3.4.2). Catalysed by CTP synthase: EG339_01955. Alternatively: ATP + UTP + L-Glutamine + H2O <=> ADP + Orthophosphate + CTP + L-Glutamate (R00573, EC 6.3.4.2). Catalysed by CTP synthase: EG339_01955.
4) CTP <=> CDP. ATP + CDP <=> ADP + CTP (R00570, EC 2.7.4.6). Catalysed by nucleoside-diphosphate kinase: EG339_16345.

[Adenine ribonucleotide biosynthesis, IMP => ADP,ATP (module M00049, complete in this genome)]
1) IMP => N6-(1,2-Dicarboxyethyl)-AMP. GTP + IMP + L-Aspartate <=> GDP + Orthophosphate + N6-(1,2-Dicarboxyethyl)-AMP (R01135, EC 6.3.4.4). Catalysed by adenylosuccinate synthase: EG339_03165, EG339_05415, EG339_11820.
2) N6-(1,2-Dicarboxyethyl)-AMP => AMP. N6-(1,2-Dicarboxyethyl)-AMP <=> Fumarate + AMP (R01083, EC 4.3.2.2). Catalysed by adenylosuccinate lyase: EG339_20585.
3) AMP <=> ADP. ATP + AMP <=> 2 ADP (R00127, EC 2.7.4.3). Catalysed by adenylate kinase: EG339_11790.
4) ADP <=> ATP. ATP + NDP <=> ADP + Nucleoside triphosphate (R00331, EC 2.7.4.6). Catalysed by nucleoside-diphosphate kinase: EG339_16345.

[Pyrimidine deoxyribonucleotide biosynthesis, UDP => dTTP (module M00938, partly present)]
1) UDP <=> dUDP. Reaction R02018 (EG339_00075, EG339_00065), as in step 7 of module M00053.
2) dUDP <=> dUTP. Reaction R02331 (EG339_16345), as in step 8 of module M00053.
3) dUTP => dUMP. Reaction R02100. No gene is listed for this step.
4) dUMP => dTMP. dUMP + 5,10-Methylenetetrahydrofolate <=> Dihydrofolate + dTMP (R02101, EC 2.1.1.45). Catalysed by thymidylate synthase: EG339_23330.
5) dTMP => dTDP. Reaction R02094. No gene is listed for this step.
6) dTDP <=> dTTP. ATP + dTDP <=> ADP + dTTP (R02093, EC 2.7.4.6). Catalysed by nucleoside-diphosphate kinase: EG339_16345.

[Adenine ribonucleotide degradation, AMP => Urate (module M00958, partly present)]
1) AMP => IMP. Reaction R00181. No gene is listed for this step.
2) IMP => Inosine. IMP + H2O <=> Inosine + Orthophosphate (R01126, EC 3.1.3.5). Catalysed by 5'-nucleotidase: EG339_09850; 5'/3'-nucleotidase: surE (EG339_05605).
3) From the substrate of step 1: AMP => Adenosine. AMP + H2O <=> Adenosine + Orthophosphate (R00183, EC 3.1.3.5). Catalysed by 5'-nucleotidase: EG339_09850; 5'/3'-nucleotidase: surE.
4) Adenosine => Inosine. Adenosine + H2O <=> Inosine + Ammonia (R01560, EC 3.5.4.4). Catalysed by adenosine deaminase CECR1: EG339_21790.
5) Inosine <=> Hypoxanthine. Inosine + Orthophosphate <=> Hypoxanthine + alpha-D-Ribose 1-phosphate (R01863, EC 2.4.2.1). Catalysed by purine-nucleoside phosphorylase: EG339_02230; purine-nucleoside phosphorylase: deoD (EG339_09540).
6) Hypoxanthine => Xanthine. Reaction R01768 or R01769. No gene is listed for this step.
7) Xanthine => Urate. Reaction R02103 or R02107. No gene is listed for this step.

[Guanine ribonucleotide degradation, GMP => Urate (module M00959, partly present)]
1) GMP => Guanosine. GMP + H2O <=> Guanosine + Orthophosphate (R01227, EC 3.1.3.5). Catalysed by 5'-nucleotidase: EG339_09850; 5'/3'-nucleotidase: surE.
2) Guanosine <=> Guanine. Guanosine + Orthophosphate <=> Guanine + alpha-D-Ribose 1-phosphate (R02147, EC 2.4.2.1). Catalysed by purine-nucleoside phosphorylase: EG339_02230; purine-nucleoside phosphorylase: deoD.
3) Guanine => Xanthine. Reaction R01676. No gene is listed for this step.
4) Xanthine => Urate. Reaction R02103 or R02107. No gene is listed for this step.

[Further reactions]
* Adenine <=> AMP. AMP + Diphosphate <=> Adenine + 5-Phospho-alpha-D-ribose 1-diphosphate (R00190, EC 2.4.2.7). Catalysed by adenine phosphoribosyltransferase: EG339_06290.
* Hypoxanthine => IMP. IMP + Diphosphate <=> Hypoxanthine + 5-Phospho-alpha-D-ribose 1-diphosphate (R01132, EC 2.4.2.8). Catalysed by hypoxanthine phosphoribosyltransferase: EG339_11795.
* GMP => IMP. IMP + Ammonia + NADP+ <=> GMP + NADPH + H+ (R01134, EC 1.7.1.7). Catalysed by GMP reductase: EG339_05585.
* dGTP => Deoxyguanosine. dGTP + H2O <=> Deoxyguanosine + Triphosphate (R01856, EC 3.1.5.1). Catalysed by dGTPase: EG339_20205.
* dGMP => Deoxyguanosine. dGMP + H2O <=> Deoxyguanosine + Orthophosphate (R01968, EC 3.1.3.5). Catalysed by 5'-nucleotidase: EG339_09850; 5'/3'-nucleotidase: surE.
* Deoxyguanosine <=> Guanine. Deoxyguanosine + Orthophosphate <=> Guanine + 2-Deoxy-D-ribose 1-phosphate (R01969, EC 2.4.2.1). Catalysed by purine-nucleoside phosphorylase: EG339_02230; purine-nucleoside phosphorylase: deoD.
* Guanine => GMP. GMP + Diphosphate <=> Guanine + 5-Phospho-alpha-D-ribose 1-diphosphate (R01229, EC 2.4.2.8). Catalysed by hypoxanthine phosphoribosyltransferase: EG339_11795.
* dGMP <=> dGDP. ATP + dGMP <=> ADP + dGDP (R02090, EC 2.7.4.8). Catalysed by guanylate kinase: EG339_00975.
* Uracil => UMP. UMP + Diphosphate <=> Uracil + 5-Phospho-alpha-D-ribose 1-diphosphate (R00966, EC 2.4.2.9). Catalysed by uracil phosphoribosyltransferase: EG339_00610.
* UMP => Uridine. UMP + H2O <=> Uridine + Orthophosphate (R00963, EC 3.1.3.5). Catalysed by 5'-nucleotidase: EG339_09850; 5'/3'-nucleotidase: surE.
* Uridine => UMP. ATP + Uridine <=> ADP + UMP (R00964, EC 2.7.1.48). Catalysed by uridine kinase: EG339_19060, EG339_21380.
* Uridine => UMP. GTP + Uridine <=> GDP + UMP (R00968, EC 2.7.1.48). Catalysed by uridine kinase: EG339_19060, EG339_21380.
* Uridine <=> Uracil. Uridine + Orthophosphate <=> Uracil + alpha-D-Ribose 1-phosphate (R01876, EC 2.4.2.3). Catalysed by uridine phosphorylase: EG339_16610.
* CMP => Cytidine. CMP + H2O <=> Cytidine + Orthophosphate (R00511, EC 3.1.3.5). Catalysed by 5'-nucleotidase: EG339_09850; 5'/3'-nucleotidase: surE.
* Cytidine => CMP. ATP + Cytidine <=> ADP + CMP (R00513, EC 2.7.1.48). Catalysed by uridine kinase: EG339_19060, EG339_21380.
* CMP <=> CDP. ATP + CMP <=> ADP + CDP (R00512, EC 2.7.4.25). Catalysed by CMP/dCMP kinase: EG339_17315.
* Cytidine => CMP. GTP + Cytidine <=> GDP + CMP (R00517, EC 2.7.1.48). Catalysed by uridine kinase: EG339_19060, EG339_21380.
* Cytidine => Uridine. Cytidine + H2O <=> Uridine + Ammonia (R01878, EC 3.5.4.5). Catalysed by cytidine deaminase: EG339_23490.
* dCMP => dUMP. dCMP + H2O <=> dUMP + Ammonia (R01663, EC 3.5.4.12). Catalysed by dCMP deaminase: EG339_04210.
* dUMP => Deoxyuridine. dUMP + H2O <=> Deoxyuridine + Orthophosphate (R02102, EC 3.1.3.5). Catalysed by 5'-nucleotidase: EG339_09850; 5'/3'-nucleotidase: surE.
* Deoxyuridine => dUMP. ATP + Deoxyuridine <=> ADP + dUMP (R02099, EC 2.7.1.21). Catalysed by thymidine kinase: EG339_05560.
* dCMP => Deoxycytidine. dCMP + H2O <=> Deoxycytidine + Orthophosphate (R01664, EC 3.1.3.5). Catalysed by 5'-nucleotidase: EG339_09850; 5'/3'-nucleotidase: surE.
* Deoxycytidine => dCMP. ATP + Deoxycytidine <=> ADP + dCMP (R01666, EC 2.7.1.74). Catalysed by deoxyadenosine/deoxycytidine kinase: EG339_20640.
* dCMP <=> dCDP. ATP + dCMP <=> ADP + dCDP (R01665, EC 2.7.4.25). Catalysed by CMP/dCMP kinase: EG339_17315.
* Deoxycytidine => Deoxyuridine. Deoxycytidine + H2O <=> Deoxyuridine + Ammonia (R02485, EC 3.5.4.5). Catalysed by cytidine deaminase: EG339_23490.
* dTMP => Thymidine. dTMP + H2O <=> Thymidine + Orthophosphate (R01569, EC 3.1.3.5). Catalysed by 5'-nucleotidase: EG339_09850; 5'/3'-nucleotidase: surE.
* Thymidine => dTMP. ATP + Thymidine <=> ADP + dTMP (R01567, EC 2.7.1.21). Catalysed by thymidine kinase: EG339_05560.
* dTTP => dTMP. dTTP + H2O <=> dTMP + Diphosphate (R11323, EC 3.6.1.-). Catalysed by nucleoside triphosphate pyrophosphatase: maf (EG339_05480).
* Adenosine <=> Adenine. Adenosine + Orthophosphate <=> Adenine + alpha-D-Ribose 1-phosphate (R01561, EC 2.4.2.1). Catalysed by purine-nucleoside phosphorylase: EG339_02230; purine-nucleoside phosphorylase: deoD.
* Xanthine => Xanthosine 5'-phosphate. Xanthosine 5'-phosphate + Diphosphate <=> Xanthine + 5-Phospho-alpha-D-ribose 1-diphosphate (R02142, EC 2.4.2.8). Catalysed by hypoxanthine phosphoribosyltransferase: EG339_11795.
* Xanthosine 5'-phosphate => Xanthosine. Xanthosine 5'-phosphate + H2O <=> Xanthosine + Orthophosphate (R02719, EC 3.1.3.5). Catalysed by 5'-nucleotidase: EG339_09850; 5'/3'-nucleotidase: surE.
* Xanthosine <=> Xanthine. Xanthosine + Orthophosphate <=> Xanthine + alpha-D-Ribose 1-phosphate (R02297, EC 2.4.2.1). Catalysed by purine-nucleoside phosphorylase: EG339_02230; purine-nucleoside phosphorylase: deoD.
* UTP => UMP. UTP + H2O <=> UMP + Diphosphate (R00662, EC 3.6.1.-). Catalysed by nucleoside triphosphate pyrophosphatase: maf.
* CTP => CMP. CTP + H2O <=> CMP + Diphosphate (R00515, EC 3.6.1.-). Catalysed by nucleoside triphosphate pyrophosphatase: maf.
* XTP => Xanthosine 5'-phosphate. XTP + H2O <=> Xanthosine 5'-phosphate + Diphosphate (R02720, EC 3.6.1.66). Catalysed by XTP/dITP diphosphohydrolase: rdgB (EG339_13745).
* dIDP <=> dITP. ATP + dIDP <=> ADP + dITP (R03530, EC 2.7.4.6). Catalysed by nucleoside-diphosphate kinase: EG339_16345.
* dITP => 2'-Deoxyinosine 5'-phosphate. dITP + H2O <=> 2'-Deoxyinosine 5'-phosphate + Diphosphate (R03531, EC 3.6.1.66). Catalysed by XTP/dITP diphosphohydrolase: rdgB.
* 2'-Deoxyinosine 5'-phosphate => Deoxyinosine. 2'-Deoxyinosine 5'-phosphate + H2O <=> Deoxyinosine + Orthophosphate (R12958, EC 3.1.3.5). Catalysed by 5'-nucleotidase: EG339_09850; 5'/3'-nucleotidase: surE.
* Deoxyinosine <=> Hypoxanthine. Deoxyinosine + Orthophosphate <=> Hypoxanthine + 2-Deoxy-D-ribose 1-phosphate (R02748, EC 2.4.2.1). Catalysed by purine-nucleoside phosphorylase: EG339_02230; purine-nucleoside phosphorylase: deoD.
* IDP <=> ITP. ATP + IDP <=> ADP + ITP (R00722, EC 2.7.4.6). Catalysed by nucleoside-diphosphate kinase: EG339_16345.
* dAMP <=> dADP. ATP + dAMP <=> ADP + dADP (R01547, EC 2.7.4.3). Catalysed by adenylate kinase: EG339_11790.
* dAMP => Deoxyadenosine. dAMP + H2O <=> Deoxyadenosine + Orthophosphate (R02088, EC 3.1.3.5). Catalysed by 5'-nucleotidase: EG339_09850; 5'/3'-nucleotidase: surE.
* Deoxyadenosine => dAMP. ATP + Deoxyadenosine <=> ADP + dAMP (R02089, EC 2.7.1.76). Catalysed by deoxyadenosine/deoxycytidine kinase: EG339_20640.
* Deoxyadenosine => Deoxyinosine. Deoxyadenosine + H2O <=> Deoxyinosine + Ammonia (R02556, EC 3.5.4.4). Catalysed by adenosine deaminase CECR1: EG339_21790.
* Deoxyadenosine <=> Adenine. Deoxyadenosine + Orthophosphate <=> Adenine + 2-Deoxy-D-ribose 1-phosphate (R02557, EC 2.4.2.1). Catalysed by purine-nucleoside phosphorylase: EG339_02230; purine-nucleoside phosphorylase: deoD.

[Modules complete in this genome]
* Adenine ribonucleotide biosynthesis, IMP => ADP,ATP (M00049)
* Guanine ribonucleotide biosynthesis, IMP => GDP,GTP (M00050)
* Pyrimidine ribonucleotide biosynthesis, UMP => UDP/UTP,CDP/CTP (M00052)
* Deoxyribonucleotide biosynthesis, ADP/GDP/CDP/UDP => dATP/dGTP/dCTP/dUTP (M00053)
